THIAZOLE-SYN-GS1 in an organism or community that the file does not name
Subsystem of akk_GCF_000020225.1 (Zhangjyfree/fast-mic-manuscript), a genome-scale metabolic model of an organism or community that the file does not name. It holds 5 reactions and 5 genes.

1. 1-Deoxy-D-xylulose-5-phosphate pyruvate-lyase (carboxylating), EC 2.2.1.7
   H+ + Pyruvate + Glyceraldehyde3-phosphate → CO2 + 1-deoxy-D-xylulose5-phosphate  (cytosol)
   Genes: NC_010655_1_317

2. thiazole synthase, EC 2.8.1.10
   1-deoxy-D-xylulose5-phosphate + C-terminal Gly-NH-CH(2)-C(O)SH residue + Iminoglycine → 2 H2O + (2R,5Z)-4-methyl-5-[2-(phosphonatooxy)ethylidene]-2,5-dihydro-1,3-thiazole-2-carboxylate + C-terminal Gly-Gly residue  (cytosol)
   Genes: NC_010655_1_721

3. 2-iminoacetate synthase, EC 4.1.99.19
   S-Adenosyl-L-methionine + NADPH + L-Tyrosine → H+ + L-Methionine + NADP + 5'-Deoxyadenosine + Iminoglycine + p-Cresol  (cytosol)
   Genes: NC_010655_1_1120

4. RXN-9787, EC 2.8.1.7
   L-Cysteine + a [ThiI sulfur-carrier protein]-L-cysteine → L-Alanine + a ThiI persulfide  (cytosol)
   Genes: NC_010655_1_194 or NC_010655_1_473

5. RXN-9788, EC 2.8.1.7
   2 Reducedferredoxin + a ThiI persulfide + Adenylated-ThiS-Proteins → AMP + 2 Oxidizedferredoxin + a [ThiI sulfur-carrier protein]-L-cysteine + C-terminal Gly-NH-CH(2)-C(O)SH residue  (cytosol)
   Genes: NC_010655_1_194 or NC_010655_1_473